# Phenylalanine metabolism - Leptotrichia sp. oral taxon 847
KEGG pathway lot00360
Organism: Leptotrichia sp. oral taxon 847 (Prokaryotes > Bacteria > Fusobacteriota > Leptotrichia)
Derived from the reference map by orthology, which does not show that the pathway is active here.
Only part of this genome's gene assignments is listed here.
Class: Metabolism > Amino acid metabolism

## Reactions
Phenylpyruvate <=> L-Phenylalanine. L-Phenylalanine + 2-Oxoglutarate <=> Phenylpyruvate + L-Glutamate (R00694, EC 2.6.1.1, 2.6.1.9). Catalysed by aspartate aminotransferase: AXF11_00620; histidinol-phosphate aminotransferase: AXF11_00260.
